Nucleotides in an organism or community that the file does not name
Subsystem of curated_model_2017_09_19_13:24:49 (gulermalaria/iPfal17_curation), a genome-scale metabolic model of an organism or community that the file does not name. It holds 4 reactions and 3 genes.
The model file names no subsystems; reactions are grouped by the subsystem or pathway that their identifiers have in BiGG, VMH, KEGG or MetaCyc, so a group may be only a fragment of its pathway.

reaction | equation | compartment | EC | gene rule | PMID
AMPDA: AMP deaminase | AMP + H2O + H → IMP + Ammonium | cytoplasm | 3.5.4.17, 3.5.4.6 | MAL13P1_146 | -
ATPH1e: apyrase | ATP + 2 H2O → AMP + 2 H + 2 Phosphate | cytoplasm | 3.6.1.5 | PF14_0297 | -
ATPH2e: apyrase | ADP + H2O → AMP + H + Phosphate | cytoplasm | 3.1.3, 3.1.3.2, 3.6.1.15 | PF14_0297 | -
AP4AH1: Ap4A hydrolase, asymmetrically | P1 P4 Bis 5 adenosyl tetraphosphate + H2O → AMP + ATP + 2 H | cytoplasm | 3.6.1.17, 3.6.1.61 | PFE1035c | -